Purine metabolism in Pseudomonas protegens CHA0
Subsystem of KBase model GCF_000397205.1, a genome-scale metabolic model of Pseudomonas protegens CHA0. It holds 63 reactions and 53 genes.
The model file names no subsystems; reactions are grouped by the subsystem or pathway that their identifiers have in BiGG, VMH, KEGG or MetaCyc, so a group may be only a fragment of its pathway.

1. guanosine-3',5'-bis(diphosphate) 3'-diphosphohydrolase, EC 3.1.7.2
   H2O + Guanosine 3',5'-bis(diphosphate) => PPi + GDP  (cytosol)
   Genes: PFLCHA0_RS22575 and PFLCHA0_RS30030 and PFLCHA0_RS13600

2. ATP:AMP phosphotransferase, EC 2.7.4.3
   ATP + AMP + H+ <=> 2 ADP  (cytosol)
   Genes: PFLCHA0_RS05830

3. AMP phosphoribohydrolase, EC 3.2.2.4
   H2O + AMP <=> ribose-5-phosphate + Adenine  (cytosol)
   Genes: PFLCHA0_RS26880

4. Adenosine ribohydrolase, EC 3.2.2.1, 3.2.2.7, 3.2.2.8
   H2O + Adenosine <=> D-Ribose + Adenine  (cytosol)
   Genes: PFLCHA0_RS10795

5. Xanthosine ribohydrolase, EC 3.2.2.1, 3.2.2.8
   H2O + Xanthosine <=> D-Ribose + XAN  (cytosol)
   Genes: PFLCHA0_RS10795

6. Inosine ribohydrolase, EC 3.2.2.1, 3.2.2.2, 3.2.2.8
   H2O + Inosine <=> D-Ribose + HYXN  (cytosol)
   Genes: PFLCHA0_RS10795

7. Guanosine ribohydrolase, EC 3.2.2.1, 3.2.2.8
   H2O + Guanosine <=> D-Ribose + Guanine  (cytosol)
   Genes: PFLCHA0_RS10795

8. guanosine:phosphate alpha-D-ribosyltransferase, EC 2.4.2.1, 2.4.2.15
   Phosphate + Guanosine <=> Guanine + Ribose 1-phosphate  (cytosol)
   Genes: PFLCHA0_RS29265

9. GMP:diphosphate 5-phospho-alpha-D-ribosyltransferase, EC 2.4.2.22, 2.4.2.7, 2.4.2.8
   PRPP + Guanine => PPi + H+ + GMP  (cytosol)
   Genes: PFLCHA0_RS25430

10. Guanosine 5'-monophosphate phosphohydrolase, EC 3.1.3.5
   H2O + GMP => Phosphate + Guanosine  (cytosol)
   Genes: PFLCHA0_RS05065 and PFLCHA0_RS21675

11. ATP:GMP phosphotransferase, EC 2.7.4.8
   ATP + H+ + GMP <=> ADP + GDP  (cytosol)
   Genes: PFLCHA0_RS22835 and PFLCHA0_RS30020

12. Deoxyguanosine:orthophosphate ribosyltransferase, EC 2.4.2.1, 2.4.2.4
   Phosphate + Deoxyguanosine <=> Guanine + deoxyribose-1-phosphate  (cytosol)
   Genes: PFLCHA0_RS29265

13. Guanine aminohydrolase, EC 3.5.4.3
   H2O + H+ + Guanine => NH3 + XAN  (cytosol)
   Genes: PFLCHA0_RS09630 and PFLCHA0_RS03660

14. hypoxanthine:NAD+ oxidoreductase, EC 1.17.1.4
   H2O + NAD + HYXN <=> NADH + H+ + XAN  (cytosol)
   Genes: PFLCHA0_RS09640 or PFLCHA0_RS09645 or PFLCHA0_RS09645

15. xanthine:NAD+ oxidoreductase, EC 1.1.1.204, 1.17.1.4
   H2O + NAD + XAN => NADH + H+ + Urate  (cytosol)
   Genes: PFLCHA0_RS09645 and PFLCHA0_RS09640

16. XMP:pyrophosphate phosphoribosyltransferase, EC 2.4.2.22, 2.4.2.8
   PRPP + XAN => PPi + H+ + XMP  (cytosol)
   Genes: PFLCHA0_RS25430 or PFLCHA0_RS29875

17. Xanthosine 5'-phosphate phosphohydrolase, EC 3.1.3.5
   H2O + XMP => Phosphate + Xanthosine  (cytosol)
   Genes: PFLCHA0_RS05065 and PFLCHA0_RS21675

18. Xanthosine:orthophosphate ribosyltransferase, EC 2.4.2.-, 2.4.2.1
   Phosphate + Xanthosine <=> XAN + Ribose 1-phosphate  (cytosol)
   Genes: PFLCHA0_RS29265

19. inosine:phosphate alpha-D-ribosyltransferase, EC 2.4.2.1, 2.4.2.15
   Phosphate + Inosine <=> HYXN + Ribose 1-phosphate  (cytosol)
   Genes: PFLCHA0_RS29265

20. IMP:diphosphate phospho-D-ribosyltransferase, EC 2.4.2.8
   PRPP + HYXN => PPi + H+ + IMP  (cytosol)
   Genes: PFLCHA0_RS25430

21. IMP:L-aspartate ligase (GDP-forming), EC 6.3.4.4
   GTP + L-Aspartate + IMP => Phosphate + GDP + 2 H+ + Adenylosuccinate  (cytosol)
   Genes: PFLCHA0_RS02890

22. N6-(1,2-dicarboxyethyl)AMP AMP-lyase (fumarate-forming), EC 4.3.2.2
   Adenylosuccinate <=> AMP + Fumarate  (cytosol)
   Genes: PFLCHA0_RS19780

23. 1-(5'-Phosphoribosyl)-5-amino-4-(N-succinocarboxamide)-imidazole AMP-lyase, EC 4.3.2.2
   SAICAR <=> H+ + Fumarate + AICAR  (cytosol)
   Genes: PFLCHA0_RS19780

24. 10-Formyltetrahydrofolate:5'-phosphoribosyl-5-amino-4-imidazolecarboxamide formyltransferase, EC 2.1.2.3
   10-Formyltetrahydrofolate + AICAR <=> Tetrahydrofolate + FAICAR  (cytosol)
   Genes: PFLCHA0_RS03375

25. 10-Formyltetrahydrofolate:5'-phosphoribosylglycinamide formyltransferase, EC 2.1.2.2
   10-Formyltetrahydrofolate + GAR <=> H+ + Tetrahydrofolate + N-Formyl-GAR  (cytosol)
   Genes: PFLCHA0_RS22550

26. 5'-Phosphoribosylformylglycinamide:L-glutamine amido-ligase (ADP-forming), EC 6.3.5.3
   H2O + ATP + L-Glutamine + N-Formyl-GAR => ADP + Phosphate + L-Glutamate + H+ + 5'-Phosphoribosylformylglycinamidine  (cytosol)
   Genes: PFLCHA0_RS05465

27. 2-(Formamido)-N1-(5-phosphoribosyl)acetamidine cyclo-ligase (ADP-forming), EC 6.3.3.1
   ATP + 5'-Phosphoribosylformylglycinamidine <=> ADP + Phosphate + H+ + AIR  (cytosol)
   Genes: PFLCHA0_RS22545

28. IMP 1,2-hydrolase (decyclizing), EC 2.1.2.3, 3.5.4.10
   H2O + IMP <=> FAICAR  (cytosol)
   Genes: PFLCHA0_RS03375

29. Inosine 5'-monophosphate phosphohydrolase, EC 3.1.3.5, 3.1.3.99
   H2O + IMP => Phosphate + Inosine  (cytosol)
   Genes: PFLCHA0_RS05065 and PFLCHA0_RS21675

30. IMP:NAD+ oxidoreductase, EC 1.1.1.205
   H2O + NAD + IMP <=> NADH + H+ + XMP  (cytosol)
   Genes: PFLCHA0_RS24575

31. Xanthosine-5'-phosphate:ammonia ligase (AMP-forming), EC 6.3.4.1, 6.3.5.2
   ATP + NH3 + XMP => PPi + AMP + 3 H+ + GMP  (cytosol)

32. Deoxyinosine:orthophosphate ribosyltransferase, EC 2.4.2.1, 2.4.2.4
   Phosphate + Deoxyinosine <=> HYXN + deoxyribose-1-phosphate  (cytosol)
   Genes: PFLCHA0_RS29265

33. Deoxyadenosine:orthophosphate ribosyltransferase, EC 2.4.2.1
   Phosphate + Deoxyadenosine <=> Adenine + deoxyribose-1-phosphate  (cytosol)
   Genes: PFLCHA0_RS29265

34. AMP:diphosphate phospho-D-ribosyltransferase, EC 2.4.2.7, 2.4.2.8
   PRPP + Adenine => PPi + AMP + H+  (cytosol)
   Genes: PFLCHA0_RS09745

35. Adenosine:phosphate alpha-D-ribosyltransferase, EC 2.4.2.1
   Phosphate + Adenosine <=> Adenine + Ribose 1-phosphate  (cytosol)
   Genes: PFLCHA0_RS29265

36. 1-(5-Phospho-D-ribosyl)-5-amino-4-imidazolecarboxylate carboxy-lyase, EC 4.1.1.21
   H+ + 5'-Phosphoribosyl-4-carboxy-5-aminoimidazole => CO2 + AIR  (cytosol)
   Genes: (PFLCHA0_RS30340 and PFLCHA0_RS30345) or PFLCHA0_RS30340 or PFLCHA0_RS30345

37. 2'-Deoxyguanosine 5'-monophosphate phosphohydrolase, EC 3.1.3.5
   H2O + dGMP => Phosphate + Deoxyguanosine  (cytosol)
   Genes: PFLCHA0_RS05065 and PFLCHA0_RS21675

38. Allantoate amidinohydrolase, EC 3.5.3.4
   H2O + Allantoate <=> Urea + Ureidoglycolate  (cytosol)
   Genes: PFLCHA0_RS22185

39. Urea amidohydrolase, EC 3.5.1.5
   H2O + 2 H+ + Urea => CO2 + 2 NH3  (cytosol)
   Genes: (PFLCHA0_RS03185 and PFLCHA0_RS03190 and PFLCHA0_RS03205) or (PFLCHA0_RS03080 and PFLCHA0_RS03210 and PFLCHA0_RS03075 and PFLCHA0_RS03070)

40. (S)-ureidoglycolate amidohydrolase (decarboxylating), EC 3.5.1.116, 3.5.3.19
   H2O + 2 H+ + Ureidoglycolate => CO2 + 2 NH3 + Glyoxalate  (cytosol)
   Genes: PFLCHA0_RS22190

41. rxn04457
   5-Hydroxy-2-oxo-4-ureido-2,5-dihydro-1H-imidazole-5-carboxylate => CO2 + (R)-Allantoin  (cytosol)

42. 5-phosphoribosylamine:diphosphate phospho-alpha-D-ribosyltransferase (glutamate-amidating), EC 2.4.2.14
   H2O + L-Glutamine + PRPP => PPi + L-Glutamate + H+ + 5-Phosphoribosylamine  (cytosol)
   Genes: PFLCHA0_RS10650

43. 5-Phospho-D-ribosylamine:glycine ligase (ADP-forming), EC 6.3.4.13
   ATP + Glycine + 5-Phosphoribosylamine => ADP + Phosphate + H+ + GAR  (cytosol)
   Genes: PFLCHA0_RS03370

44. ATP:GDP phosphotransferase, EC 2.7.4.6
   ATP + GDP <=> ADP + GTP  (cytosol)
   Genes: PFLCHA0_RS24665

45. Adenosine 5'-monophosphate phosphohydrolase, EC 3.1.3.5
   H2O + AMP => Phosphate + Adenosine  (cytosol)
   Genes: PFLCHA0_RS05065 and PFLCHA0_RS21675

46. Adenosine aminohydrolase, EC 3.5.4.4
   H2O + H+ + Adenosine => NH3 + Inosine  (cytosol)
   Genes: PFLCHA0_RS03635

47. P1,P4-bis(5'-adenosyl)-tetraphosphate nucleotidebisphosphohydrolase, EC 3.6.1.41
   H2O + AppppA => 2 ADP  (cytosol)
   Genes: PFLCHA0_RS27935

48. ATP:(d)GMP phosphotransferase, EC 2.7.4.12, 2.7.4.8
   ATP + H+ + dGMP <=> ADP + dGDP  (cytosol)
   Genes: PFLCHA0_RS22835 and PFLCHA0_RS30020

49. ATP:dGDP phosphotransferase, EC 2.7.4.6
   ATP + dGDP <=> ADP + dGTP  (cytosol)
   Genes: PFLCHA0_RS24665

50. 1-(5-Phosphoribosyl)-5-amino-4-carboxyimidazole:L-aspartate ligase (ADP-forming), EC 6.3.2.6
   ATP + L-Aspartate + 5'-Phosphoribosyl-4-carboxy-5-aminoimidazole => ADP + Phosphate + H+ + SAICAR  (cytosol)
   Genes: PFLCHA0_RS07470

51. ATP:IDP phosphotransferase, EC 2.7.4.6
   ATP + IDP <=> ADP + ITP  (cytosol)
   Genes: PFLCHA0_RS24665

52. ADPribose ribophosphohydrolase, EC 3.6.1.-, 3.6.1.13, 3.6.1.21
   H2O + ADPribose => AMP + 2 H+ + ribose-5-phosphate  (cytosol)
   Genes: PFLCHA0_RS12630 and PFLCHA0_RS02740

53. 2'-Deoxyadenosine 5'-diphosphate:oxidized-thioredoxin 2'-oxidoreductase, EC 1.17.4.1
   ADP + trdrd => H2O + dADP + trdox  (cytosol)
   Genes: PFLCHA0_RS22965 or PFLCHA0_RS22725

54. ATP:dAMP phosphotransferase, EC 2.7.4.11, 2.7.4.3
   ATP + H+ + dAMP <=> ADP + dADP  (cytosol)
   Genes: PFLCHA0_RS05830

55. ATP:dADP phosphotransferase, EC 2.7.4.6
   ATP + dADP <=> ADP + dATP  (cytosol)
   Genes: PFLCHA0_RS24665

56. ATP:sulfate adenylyltransferase, EC 2.7.7.4
   ATP + Sulfate <=> PPi + APS  (cytosol)
   Genes: PFLCHA0_RS04760 or PFLCHA0_RS04765

57. ATP:adenylylsulfate 3'-phosphotransferase, EC 2.7.1.25
   ATP + APS <=> ADP + 3-phosphoadenylylsulfate + H+  (cytosol)
   Genes: PFLCHA0_RS02680 and PFLCHA0_RS04765

58. ATP:GTP 3'-diphosphotransferase, EC 2.7.6.5
   ATP + GTP <=> AMP + 2 H+ + Guanosine 5'-triphosphate,3'-diphosphate  (cytosol)
   Genes: PFLCHA0_RS22575 or PFLCHA0_RS30030

59. ATP diphosphate-lyase (cyclizing; 3',5'-cyclic-AMP-forming), EC 4.6.1.1
   ATP => PPi + H+ + cAMP  (cytosol)
   Genes: (PFLCHA0_RS15770 and PFLCHA0_RS29410 and PFLCHA0_RS29750) or (PFLCHA0_RS15770 and PFLCHA0_RS29410 and PFLCHA0_RS29750)

60. 2'-Deoxyadenosine 5'-monophosphate phosphohydrolase, EC 3.1.3.5
   H2O + dAMP => Phosphate + Deoxyadenosine  (cytosol)
   Genes: PFLCHA0_RS05065 and PFLCHA0_RS21675

61. Deoxyadenosine aminohydrolase, EC 3.5.4.4
   H2O + H+ + Deoxyadenosine => NH3 + Deoxyinosine  (cytosol)
   Genes: PFLCHA0_RS03635

62. 2'-Deoxyguanosine 5'-diphosphate:oxidized-thioredoxin 2'-oxidoreductase, EC 1.17.4.1
   GDP + trdrd => H2O + dGDP + trdox  (cytosol)
   Genes: PFLCHA0_RS22965 or PFLCHA0_RS22725

63. ATP:carbamate phosphotransferase, EC 2.7.2.2
   ATP + CO2 + NH3 <=> ADP + 2 H+ + Carbamoylphosphate  (cytosol)
   Genes: PFLCHA0_RS23520

Genes: PFLCHA0_RS25430, PFLCHA0_RS29265, PFLCHA0_RS19780, PFLCHA0_RS09640, PFLCHA0_RS09645, PFLCHA0_RS02680, PFLCHA0_RS04765, PFLCHA0_RS22575, PFLCHA0_RS30030, PFLCHA0_RS13600, PFLCHA0_RS22190, PFLCHA0_RS05830, PFLCHA0_RS05065, PFLCHA0_RS21675, PFLCHA0_RS26880, PFLCHA0_RS30340, PFLCHA0_RS30345, PFLCHA0_RS22185, PFLCHA0_RS10795, PFLCHA0_RS09745, PFLCHA0_RS10650, PFLCHA0_RS24665, PFLCHA0_RS02890, PFLCHA0_RS27935, PFLCHA0_RS22835, PFLCHA0_RS30020, PFLCHA0_RS07470, PFLCHA0_RS29875, PFLCHA0_RS03375, PFLCHA0_RS12630, PFLCHA0_RS02740, PFLCHA0_RS03370, PFLCHA0_RS22965, PFLCHA0_RS22725, PFLCHA0_RS04760, PFLCHA0_RS15770, PFLCHA0_RS29410, PFLCHA0_RS29750, PFLCHA0_RS03185, PFLCHA0_RS03190, PFLCHA0_RS03205, PFLCHA0_RS03080, PFLCHA0_RS03210, PFLCHA0_RS03075, PFLCHA0_RS03070, PFLCHA0_RS22545, PFLCHA0_RS24575, PFLCHA0_RS05465, PFLCHA0_RS23520, PFLCHA0_RS09630, PFLCHA0_RS03660, PFLCHA0_RS22550, PFLCHA0_RS03635